One subsystem of Generated from BioCyc Pathway/Genome Database (bernardnguyen/RetSynth), a genome-scale metabolic model of an organism or community that the file does not name: 3 reactions and 13 genes.

1. toluene monooxygenase (pWW0)
   H+ + p-xylene + NADH + oxygen => 4-methylbenzyl alcohol + NAD+ + H2O  (CCO-CYTOSOL)
   Genes: G-2061 and G-2062

2. 4-Methylbenzyl alcohol:NAD+ oxidoreductase, EC 1.1.1.90
   4-methylbenzyl alcohol + NAD+ => H+ + 4-methylbenzaldehyde + NADH  (CCO-CYTOSOL)
   Genes: G-2063

3. Benzaldehyde dehydrogenase, EC 1.2.1.28
   4-methylbenzaldehyde + NAD+ + H2O => 4-toluenecarboxylate + NADH + 2 H+  (CCO-CYTOSOL)
   Genes: (G-2065) or (G-112) or (G-38) or (G-10421) or (G-10422) or (YMR170C) or (YMR169C) or (HS01061) or (HS06992) or (cg3096)

Genes: G-2061, G-2062, G-2065, G-112, G-38, G-10421, G-10422, YMR170C, YMR169C, HS01061, HS06992, cg3096, G-2063

Subsystem: 1,4-dimethylbenzene degradation to 4-methylbenzoate